Cardiolipin Biosynthesis CL(15:0/a-15:0/a-15:0/i-16:0) (SMP0662976)

Organism: Rattus norvegicus
Category: Metabolite Pathway / Metabolic
Propagated by homology from SMP0222462

Summary:
Cardiolipin (CL) is an important component of the inner mitochondrial membrane where it constitutes about 20% of the total lipid composition. It is essential for the optimal function of numerous enzymes that are involved in mitochondrial energy metabolism (Wikipedia). Cardiolipin biosynthesis occurs mainly in the mitochondria, but there also exists an alternative synthesis route for CDP-diacylglycerol that takes place in the endoplasmic reticulum. This second route may supplement this pathway. All membrane-localized enzymes are coloured dark green in the image. First, dihydroxyacetone phosphate (or glycerone phosphate) from glycolysis is used by the cytosolic enzyme glycerol-3-phosphate dehydrogenase [NAD(+)] to synthesize sn-glycerol 3-phosphate. Second, the mitochondrial outer membrane enzyme glycerol-3-phosphate acyltransferase esterifies an acyl-group to the sn-1 position of sn-glycerol 3-phosphate to form 1-acyl-sn-glycerol 3-phosphate (lysophosphatidic acid or LPA). Third, the enzyme 1-acyl-sn-glycerol-3-phosphate acyltransferase converts LPA into phosphatidic acid (PA or 1,2-diacyl-sn-glycerol 3-phosphate) by esterifying an acyl-group to the sn-2 position of the glycerol backbone. PA is then transferred to the inner mitochondrial membrane to continue cardiolipin synthesis. Fourth, magnesium-dependent phosphatidate cytidylyltransferase catalyzes the conversion of PA into CDP-diacylglycerol. Fifth, CDP-diacylglycerol--glycerol-3-phosphate 3-phosphatidyltransferase synthesizes phosphatidylglycerophosphate (PGP). Sixth, phosphatidylglycerophosphatase and protein-tyrosine phosphatase dephosphorylates PGP to form phosphatidylglycerol (PG). Last, cardiolipin synthase catalyzes the synthesis of cardiolipin by transferring a phosphatidyl group from a second CDP-diacylglycerol to PG. It requires a divalent metal cation cofactor.

References:
PMID 15057822, PMID 22673903, PMID 15489334, PMID 15632090